cerevisiaeMod1 (notblank/Sacaromises-B-and-C): Anaplerotic Reactions
Organism: Saccharomyces cerevisiae S288C
8 reactions and 8 genes.
The model file names no subsystems; reactions are grouped by the subsystem or pathway that their identifiers have in BiGG, VMH, KEGG or MetaCyc, so a group may be only a fragment of its pathway.

1. Isocitrate lyase, EC 4.1.3.1
   Isocitrate => Glyoxylate + Succinate  (cytosol)
   Genes: ICL1

2. Malate synthase, EC 2.3.3.9
   Acetyl-CoA + Glyoxylate + H2O => CoA + H+ + L-Malate  (cytosol)
   Genes: DAL7 or MLS1

3. Malate synthase, EC 2.3.3.9
   Acetyl-CoA + Glyoxylate + H2O => CoA + H+ + L-Malate  (peroxisome/glyoxysome)
   Genes: DAL7 or MLS1

4. 2 methylcitrate synthase, EC 2.3.3.5
   H2O + Oxaloacetate + Propanoyl-CoA => 2-Methylcitrate + CoA + H+  (mitochondria)
   Genes: CIT3

5. Aconitase  mitochondrial
   2-Methylcitrate <=> Methylisocitrate  (mitochondria)
   Genes: PDH1

6. Methylisocitrate lyase, EC 4.1.3.30
   Methylisocitrate => Pyruvate + Succinate  (mitochondria)
   Genes: ICL2

7. Inorganic diphosphatase, EC 3.6.1.1
   H2O + Diphosphate => H+ + 2 Phosphate  (cytosol)
   Genes: IPP1

8. Phosphoenolpyruvate carboxykinase, EC 4.1.1.49
   ATP + Oxaloacetate => ADP + CO2 + Phosphoenolpyruvate  (cytosol)
   Genes: PCK1

Genes: PDH1, ICL1, DAL7, MLS1, ICL2, CIT3, IPP1, PCK1